Cell wall biosynthesis in Campylobacter rectus RM3267
Subsystem of AGORA 1.03 Campylobacter rectus RM3267, a genome-scale metabolic model of Campylobacter rectus RM3267. It holds 24 reactions and 18 genes.

1. R07384
   CMP + 2 proton + Plasmenylethanolamine <-> 1-Alkenyl-2-acylglycerol + CDP-ethanolamine(1-)  (cytosol)
   Genes: g.2258.peg.1074

2. Ethanolamine ammonia-lyase, EC 4.3.1.7
   Ethanolamine -> acetaldehyde + Ammonium  (cytosol)
   Genes: g.2258.peg.792

3. glucosamine-1-phosphate N-acetyltransferase, EC 2.3.1.157, 2.3.1.4
   Acetyl-CoA + D-Glucosamine 1-phosphate -> N-Acetyl-D-glucosamine 1-phosphate + Coenzyme A + proton  (cytosol)
   Genes: 553218.4.peg.1810

4. glutamine synthetase (uaaAgld), EC 6.3.1.2
   ATP + Ammonium + Undecaprenyl-diphospho-N-acetylmuramoyl-(N-acetylglucosamine)-L-alanyl-D-glutamyl-L-lysyl-D-alanyl-D-alanine -> ADP + proton + hydrogenphosphate + Undecaprenyl-diphospho-N-acetylmuramoyl-(N-acetylglucosamine)-L-alanyl-D-glutaminyl-L-lysyl-D-alanyl-D-alanine  (cytosol)
   Genes: g.2258.peg.423

5. Hexadecanoyl(palmitoyl)-glycerol-3-phosphate O-acyltransferase
   Glycerol 3-phosphate + fa6coa,Iso-C16:0 CoA Isohexadecanoyl-CoA <-> 1-hexadecanoyl-sn-glycerol 3-phosphate + Coenzyme A  (cytosol)
   Genes: g.2258.peg.2600 and g.2258.peg.2440

6. phosphoglucosamine mutase, EC 5.4.2.10
   D-Glucosamine 1-phosphate <-> D-Glucosamine 6-phosphate  (cytosol)
   Genes: 553218.4.peg.2299 or 553218.4.peg.906

7. Stearoyl-glycerol-3-phosphate O-acyltransferase
   Glycerol 3-phosphate + Stearoyl-CoA (n-C18:0CoA) -> 1-octadecanoyl-sn-glycerol 3-phosphate + Coenzyme A  (cytosol)
   Genes: g.2258.peg.2600 and g.2258.peg.2440

8. Tetradecanoyl-CoA(myristoyl)-glycerol-3-phosphate O-acyltransferase
   Glycerol 3-phosphate + Tetradecanoyl-CoA (n-C14:0CoA) <-> 1-tetradecanoyl-sn-glycerol 3-phosphate + Coenzyme A  (cytosol)
   Genes: g.2258.peg.2440 and g.2258.peg.2600

9. DTDP-4-Dehydrorhamnose 3, 5-Epimerase, EC 5.1.3.13
   dTDP-4-dehydro-6-deoxy-alpha-D-glucose(2-) -> dTDP-4-dehydro-6-deoxy-L-mannose(2-)  (cytosol)
   Genes: unknown gene

10. UDP-N-acetylenolpyruvoylglucosamine reductase, EC 1.3.1.98
   proton + Nicotinamide adenine dinucleotide phosphate - reduced + UDP-N-acetyl-3-O-(1-carboxyvinyl)-D-glucosamine -> Nicotinamide adenine dinucleotide phosphate + UDP-N-acetylmuramate  (cytosol)
   Genes: g.2258.peg.354

11. UDP-N-acetylmuramoyl-L-alanine synthetase, EC 6.3.2.8
   L-alanine + ATP + UDP-N-acetylmuramate -> ADP + proton + hydrogenphosphate + UDP-N-acetylmuramoyl-L-alanine  (cytosol)
   Genes: g.2258.peg.1577

12. UDP-N-acetylmuramoyl-L-alanyl-D-glutamate synthetase, EC 6.3.2.9
   ATP + D-Glutamate + UDP-N-acetylmuramoyl-L-alanine -> ADP + proton + hydrogenphosphate + UDP-N-acetylmuramoyl-L-alanyl-D-glutamate  (cytosol)
   Genes: g.2258.peg.1860

13. UDP-N-acetylmuramoyl-L-alanyl-D-glutamyl-meso-2,6-diaminopimelate synthetase, EC 6.3.2.13
   meso-2,6-Diaminoheptanedioate + ATP + UDP-N-acetylmuramoyl-L-alanyl-D-glutamate -> ADP + proton + hydrogenphosphate + UDP-N-acetylmuramoyl-L-alanyl-D-gamma-glutamyl-meso-2,6-diaminopimelate  (cytosol)
   Genes: g.2258.peg.2137

14. UDP-N-acetylmuramoyl-L-alanyl-D-glutamyl-meso-2,6-diaminopimeloyl-D-alanyl-D-alanine synthetase, EC 6.3.2.10
   D-Alanyl-D-alanine + ATP + UDP-N-acetylmuramoyl-L-alanyl-D-gamma-glutamyl-meso-2,6-diaminopimelate -> ADP + proton + hydrogenphosphate + UDP-N-acetylmuramoyl-L-alanyl-D-glutamyl-meso-2,6-diaminopimeloyl-D-alanyl-D-alanine  (cytosol)
   Genes: g.2258.peg.527

15. phospho-N-acetylmuramoyl-pentapeptide-transferase (meso-2,6-diaminopimelate), EC 2.7.8.13
   Undecaprenyl phosphate + UDP-N-acetylmuramoyl-L-alanyl-D-glutamyl-meso-2,6-diaminopimeloyl-D-alanyl-D-alanine -> Undecaprenyl-diphospho-N-acetylmuramoyl-L-alanyl-D-glutamyl-meso-2,6-diaminopimeloyl-D-alanyl-D-alanine + UMP  (cytosol)
   Genes: g.2258.peg.1074

16. UDP-N-acetylglucosamine-N-acetylmuramyl-(pentapeptide)pyrophosphoryl-undecaprenol N-acetylglucosamine transferase, EC 2.4.1.227
   UDP-N-acetyl-alpha-D-glucosamine(2-) + Undecaprenyl-diphospho-N-acetylmuramoyl-L-alanyl-D-glutamyl-meso-2,6-diaminopimeloyl-D-alanyl-D-alanine -> proton + Undecaprenyl-diphospho-N-acetylmuramoyl-(N-acetylglucosamine)-L-ala-D-glu-meso-2,6-diaminopimeloyl-D-ala-D-ala + UDP  (cytosol)
   Genes: g.2258.peg.528

17. glutamine synthetase (uaagmda), EC 6.3.1.2
   ATP + Ammonium + Undecaprenyl-diphospho-N-acetylmuramoyl-(N-acetylglucosamine)-L-ala-D-glu-meso-2,6-diaminopimeloyl-D-ala-D-ala -> ADP + proton + hydrogenphosphate + Undecaprenyl-diphospho-N-acetylmuramoyl-(N-acetylglucosamine)-L-alanyl-D-glutaminyl-meso-2,6-diaminopimeloyl-D-alanyl-D-alanine  (cytosol)
   Genes: g.2258.peg.423

18. Peptidoglycan subunit synthesis
   Peptidoglycan polymer (n-1 subunits) + proton + Undecaprenyl-diphospho-N-acetylmuramoyl-(N-acetylglucosamine)-L-ala-D-glu-meso-2,6-diaminopimeloyl-D-ala-D-ala -> Peptidoglycan polymer (n subunits) + carbon dioxide + Undecaprenyl diphosphate  (cytosol)
   Genes: g.2258.peg.309

19. undecaprenyl-diphosphatase
   Water + Undecaprenyl diphosphate -> proton + hydrogenphosphate + Undecaprenyl phosphate  (cytosol)
   Genes: g.2258.peg.2232

20. phospho-N-acetylmuramoyl-pentapeptide-transferase (gamma-glutamate), EC 2.7.8.13
   UDP-N-acetylmuramoyl-L-alanyl-gamma-D-glutamyl-L-lysyl-D-alanyl-D-alanine + Undecaprenyl phosphate -> Undecaprenyl-diphospho-N-acetylmuramoyl-L-alanyl-gamma-D-glutamyl-L-lysyl-D-alanyl-D-alanine + UMP  (cytosol)
   Genes: g.2258.peg.1074

21. UDP-N-acetylglucosamine-N-acetylmuramyl-(pentapeptide)pyrophosphoryl-undecaprenol N-acetylglucosamine transferase, EC 2.4.1.227
   Undecaprenyl-diphospho-N-acetylmuramoyl-L-alanyl-gamma-D-glutamyl-L-lysyl-D-alanyl-D-alanine + UDP-N-acetyl-alpha-D-glucosamine(2-) -> proton + Undecaprenyl-diphospho-N-acetylmuramoyl-(N-acetylglucosamine)-L-alanyl-gamma-D-glutamyl-L-lysyl-D-alanyl-D-alanine + UDP  (cytosol)
   Genes: g.2258.peg.528

22. glutamine synthetase (uaaGgla), EC 6.3.1.2, 6.3.5.-
   ATP + Ammonium + Undecaprenyl-diphospho-N-acetylmuramoyl-(N-acetylglucosamine)-L-alanyl-gamma-D-glutamyl-L-lysyl-D-alanyl-D-alanine -> ADP + proton + hydrogenphosphate + Undecaprenyl-diphospho-N-acetylmuramoyl-(N-acetylglucosamine)-L-alanyl-D-isoglutaminyl-L-lysyl-D-alanyl-D-alanine  (cytosol)
   Genes: g.2258.peg.423

23. Undecaprenyl diphosphate synthase, EC 2.5.1, 2.5.1.31, 2.5.1.
   Farnesyl diphosphate + 8 Isopentenyl diphosphate -> 8 Diphosphate + Undecaprenyl diphosphate  (cytosol)
   Genes: g.2258.peg.333

24. URFGTT, EC 2.1.1.163, 2.1.1.201
   2-Octaprenyl-6-methoxy-1,4-benzoquinone + S-Adenosyl-L-methionine -> 2-Octaprenyl-3-methyl-6-methoxy-1,4-benzoquinone + S-Adenosyl-L-homocysteine + proton  (cytosol)
   Genes: g.2258.peg.2875